Transport, extracellular in Enterococcus faecium E1861 (part 2 of 2)
Subsystem of AGORA2 Enterococcus faecium E1861, a genome-scale metabolic model of Enterococcus faecium E1861, version 2.01. It holds 159 reactions and 200 genes.

76. Glycyl-L-proline transport via ABC system
   ATP [cytosol] + Glycylproline [extracellular space] + H2O [cytosol] => ADP [cytosol] + Glycylproline [cytosol] + H+ [cytosol] + phosphate [cytosol]
   Genes: (OK5_RS17955 or OK5_RS14170 or OK5_RS14550 or OK5_RS15835) or (OK5_RS14560 or OK5_RS15825 or OK5_RS14160) or (OK5_RS15830 or OK5_RS14555 or OK5_RS14175) or (OK5_RS14570 or OK5_RS15810 or OK5_RS14155 or OK5_RS17975)

77. Glycyl-L-tyrosine transport via ABC system
   ATP [cytosol] + Glycyl-L-tyrosine [extracellular space] + H2O [cytosol] => ADP [cytosol] + Glycyl-L-tyrosine [cytosol] + H+ [cytosol] + phosphate [cytosol]
   Genes: (OK5_RS15835 or OK5_RS14170 or OK5_RS14550 or OK5_RS17955) or (OK5_RS14560 or OK5_RS15825 or OK5_RS14160) or (OK5_RS14555 or OK5_RS15830 or OK5_RS14175) or (OK5_RS14155 or OK5_RS17975 or OK5_RS14570 or OK5_RS15810)

78. Glycine Reversible Transport via Proton Symport
   Glycine [extracellular space] + H+ [extracellular space] <=> Glycine [cytosol] + H+ [cytosol]
   Genes: 1138914.3.1141_7.peg or 1138914.3.1445_7.peg or 1138914.3.1598_7.peg

79. H2O Transport via Diffusion
   H2O [extracellular space] <=> H2O [cytosol]

80. Heme transport via ABC system, EC 3.6.3.41
   ATP [cytosol] + H2O [cytosol] + Protoheme [extracellular space] => ADP [cytosol] + H+ [cytosol] + Protoheme [cytosol] + phosphate [cytosol]

81. Mercury (Hg+2) ABC transporter
   ATP [cytosol] + H2O [cytosol] + Hg2+ [cytosol] => ADP [cytosol] + H+ [cytosol] + Hg2+ [extracellular space] + phosphate [cytosol]
   Genes: OK5_RS17390 or OK5_RS17530 or OK5_RS10465 or OK5_RS07405 or OK5_RS10440 or OK5_RS10435 or OK5_RS10795

82. Transport of L-Histidine by Y+ Transporter
   L-histidine [cytosol] <=> L-histidine [extracellular space]
   Genes: 1138914.3.1285_16.peg

83. Hydroxymethylpyrimidine transport via ABC
   4-Amino-5-hydroxymethyl-2-methylpyrimidine [extracellular space] + ATP [cytosol] + H2O [cytosol] => 4-Amino-5-hydroxymethyl-2-methylpyrimidine [cytosol] + ADP [cytosol] + H+ [cytosol] + phosphate [cytosol]
   Genes: 1138914.3.394.peg

84. Hypoxanthine Transport
   Hypoxanthine [extracellular space] <=> Hypoxanthine [cytosol]
   Genes: OK5_RS13065 or OK5_RS17420

85. L-isoleucine reversible transport via proton symport
   H+ [extracellular space] + L-isoleucine [extracellular space] <=> H+ [cytosol] + L-isoleucine [cytosol]
   Genes: OK5_RS10720 or OK5_RS13930

86. Transport of L-Isoleucine  via Sodium Symport
   L-isoleucine [extracellular space] + Sodium [extracellular space] => L-isoleucine [cytosol] + Sodium [cytosol]
   Genes: 1138914.3.1601_27.peg

87. Lactulose transport via proton symport
   H+ [extracellular space] + Lactulose [extracellular space] <=> H+ [cytosol] + Lactulose [cytosol]

88. Lactose transport via PEP:Pyr PTS, EC 2.8.3.1
   Lactose [extracellular space] + Phosphoenolpyruvate [cytosol] => Lactose 6-phosphate [cytosol] + Pyruvate [cytosol]
   Genes: OK5_RS14495 or OK5_RS14500 or OK5_RS14495

89. lactose transport via ABC system (import)
   ATP [cytosol] + H2O [cytosol] + Lactose [extracellular space] => ADP [cytosol] + H+ [cytosol] + Lactose [cytosol] + phosphate [cytosol]
   Genes: unknown gene and OK5_RS12320 and unknown gene

90. Lactose transport via proton symport
   H+ [extracellular space] + Lactose [extracellular space] <=> H+ [cytosol] + Lactose [cytosol]
   Genes: OK5_RS15520

91. L-leucine reversible transport via proton symport
   H+ [extracellular space] + L-leucine [extracellular space] <=> H+ [cytosol] + L-leucine [cytosol]
   Genes: OK5_RS10720 or OK5_RS13930

92. Transport of L-Leucine via Sodium Symport
   L-leucine [extracellular space] + Sodium [extracellular space] => L-leucine [cytosol] + Sodium [cytosol]
   Genes: 1138914.3.1601_27.peg

93. L-lysine reversible transport via proton symport
   H+ [extracellular space] + L-lysine [extracellular space] <=> H+ [cytosol] + L-lysine [cytosol]
   Genes: 1138914.3.1596_27.peg or 1138914.3.1597_28.peg

94. L-Lactate Reversible Transport via Proton Symport
   H+ [extracellular space] + L-lactate [extracellular space] <=> H+ [cytosol] + L-lactate [cytosol]

95. maltohexaose transport via ABC system
   ATP [cytosol] + H2O [cytosol] + Maltohexaose [extracellular space] => ADP [cytosol] + H+ [cytosol] + Maltohexaose [cytosol] + phosphate [cytosol]
   Genes: (OK5_RS0105725 or OK5_RS08310) or OK5_RS08305 or OK5_RS08315

96. Maltotriose transport via ABC system, EC 3.6.3
   ATP [cytosol] + H2O [cytosol] + maltotriose [extracellular space] => ADP [cytosol] + H+ [cytosol] + maltotriose [cytosol] + phosphate [cytosol]
   Genes: (OK5_RS08310 or OK5_RS0105725) and unknown gene and OK5_RS08305 and OK5_RS08315

97. maltose transport via ABC system, EC 3.6.3.19
   ATP [cytosol] + H2O [cytosol] + Maltose [extracellular space] => ADP [cytosol] + H+ [cytosol] + Maltose [cytosol] + phosphate [cytosol]
   Genes: ((OK5_RS19365 or OK5_RS17635) and (OK5_RS19360 or OK5_RS17645) and (OK5_RS19370 or OK5_RS17640)) or OK5_RS15890 or (unknown gene and OK5_RS12320 and unknown gene) or (OK5_RS08315 and OK5_RS08305 and (OK5_RS08310 or OK5_RS0105725))

98. maltose transport via PEP:Pyr PTS
   Maltose [extracellular space] + Phosphoenolpyruvate [cytosol] => Maltose 6-phosphate [cytosol] + Pyruvate [cytosol]
   Genes: OK5_RS17250 and (OK5_RS06360 or OK5_RS12845 or OK5_RS17800) and (OK5_RS17800 or OK5_RS12845 or OK5_RS06360) and unknown gene

99. mannotriose transport via ABC transporter
   ATP [cytosol] + H2O [cytosol] + mannotriose (beta-1,4) [extracellular space] => ADP [cytosol] + H+ [cytosol] + mannotriose (beta-1,4) [cytosol] + phosphate [cytosol]

100. mannose transport via ABC transporter
   ATP [cytosol] + H2O [cytosol] + D-Mannose [extracellular space] => ADP [cytosol] + H+ [cytosol] + D-Mannose [cytosol] + phosphate [cytosol]

101. D-mannose transport via PEP:Pyr PTS
   D-Mannose [extracellular space] + Phosphoenolpyruvate [cytosol] => D-Mannose 6-phosphate [cytosol] + Pyruvate [cytosol]
   Genes: (OK5_RS07960 or OK5_RS15950 or OK5_RS16660) or (unknown gene and (OK5_RS15935 or OK5_RS06430 or OK5_RS16650 or OK5_RS07945) and (OK5_RS15945 or OK5_RS06430 or OK5_RS07955 or OK5_RS16655) and OK5_RS17250 and (OK5_RS07950 or OK5_RS16645 or OK5_RS20225 or OK5_RS06430 or OK5_RS16650 or OK5_RS15940))

102. L-methionyl-L-alanine transport via ABC system
   ATP [cytosol] + H2O [cytosol] + L-methionyl-L-alanine [extracellular space] => ADP [cytosol] + H+ [cytosol] + L-methionyl-L-alanine [cytosol] + phosphate [cytosol]
   Genes: (OK5_RS15835 or OK5_RS14170 or OK5_RS14550 or OK5_RS17955) or (OK5_RS14560 or OK5_RS14160 or OK5_RS15825) or (OK5_RS15830 or OK5_RS14555 or OK5_RS14175) or (OK5_RS17975 or OK5_RS14155 or OK5_RS15810 or OK5_RS14570)

103. D-methionine transport via ABC system
   ATP [cytosol] + H2O [cytosol] + D-Methionine [extracellular space] => ADP [cytosol] + H+ [cytosol] + D-Methionine [cytosol] + phosphate [cytosol]
   Genes: (OK5_RS17980 or OK5_RS11800 or OK5_RS12080) and (OK5_RS11805 or OK5_RS12085) and unknown gene

104. L-methionine S-oxide transport via ABC system
   ATP [cytosol] + H2O [cytosol] + L-Methionine Sulfoxide [extracellular space] => ADP [cytosol] + H+ [cytosol] + L-Methionine Sulfoxide [cytosol] + phosphate [cytosol]
   Genes: unknown gene and (OK5_RS12080 or OK5_RS11800 or OK5_RS17980) and (OK5_RS11805 or OK5_RS12085)

105. L-methionine R-oxide transport via ABC system
   ATP [cytosol] + H2O [cytosol] + L-methionine-R-sulfoxide [extracellular space] => ADP [cytosol] + H+ [cytosol] + L-methionine-R-sulfoxide [cytosol] + phosphate [cytosol]
   Genes: unknown gene and (OK5_RS12080 or OK5_RS11800 or OK5_RS17980) and (OK5_RS11805 or OK5_RS12085)

106. L-methionine transport via ABC system
   ATP [cytosol] + H2O [cytosol] + L-methionine [extracellular space] => ADP [cytosol] + H+ [cytosol] + L-methionine [cytosol] + phosphate [cytosol]
   Genes: 1138914.3.1146_25.peg or 1138914.3.1147_24.peg or 1138914.3.1148_23.peg or 1138914.3.1210_25.peg or 1138914.3.1211_24.peg or 1138914.3.1212_23.peg or 1138914.3.22_28.peg or 1138914.3.23_27.peg or 1138914.3.24_26.peg or 1138914.3.2446_25.peg or 1138914.3.2672_23.peg

107. Menaquinone Secretion/ Uptake (Menaquinone 8)
   Menaquinone 8 [cytosol] <=> Menaquinone 8 [extracellular space]

108. mannitol transport via PEP:Pyr PTS
   D-Mannitol [extracellular space] + Phosphoenolpyruvate [cytosol] => D-Mannitol 1-phosphate [cytosol] + Pyruvate [cytosol]
   Genes: unknown gene and (OK5_RS15630 or OK5_RS15655) and (OK5_RS13125 or OK5_RS13325 or OK5_RS15660 or OK5_RS15640) and (OK5_RS15630 or OK5_RS15655) and OK5_RS17250

109. manganese transport via ABC system, EC 3.6.3.35
   ATP [cytosol] + H2O [cytosol] + Mn2+ [extracellular space] => ADP [cytosol] + H+ [cytosol] + Mn2+ [cytosol] + phosphate [cytosol]
   Genes: OK5_RS12430 and OK5_RS12425 and OK5_RS12435 and unknown gene

110. manganese transport in via proton symport
   H+ [extracellular space] + Mn2+ [extracellular space] => H+ [cytosol] + Mn2+ [cytosol]
   Genes: OK5_RS10835

111. Menaquinone 7 secretion
   Menaquinone 7 [cytosol] => Menaquinone 7 [extracellular space]

112. Nicotinic acid transport in via ABC transporter
   ATP [cytosol] + H2O [cytosol] + Nicotinate [extracellular space] => ADP [cytosol] + H+ [cytosol] + Nicotinate [cytosol] + phosphate [cytosol]
   Genes: 1138914.3.2014.peg

113. Sodium Proton Antiporter (H:Na Is 1:1)
   H+ [extracellular space] + Sodium [cytosol] <=> H+ [cytosol] + Sodium [extracellular space]
   Genes: (OK5_RS08405 or OK5_RS06805) or ((OK5_RS08405 or OK5_RS06805) and unknown gene)

114. Transport of Ammonium ion, EC 3.2.1.18
   Ammonium [extracellular space] <=> Ammonium [cytosol]

115. O2 transport in via diffusion
   O2 [extracellular space] => O2 [cytosol]

116. Lead (Pb+2) ABC transporter
   ATP [cytosol] + H2O [cytosol] + Lead [cytosol] => ADP [cytosol] + H+ [cytosol] + Lead [extracellular space] + phosphate [cytosol]
   Genes: OK5_RS17390 or OK5_RS07405 or OK5_RS17530 or OK5_RS10465 or OK5_RS10440 or OK5_RS10795 or OK5_RS10435

117. phosphate transport via ABC system, EC 3.6.3.27
   ATP [cytosol] + H2O [cytosol] + phosphate [extracellular space] => ADP [cytosol] + H+ [cytosol] + 2 phosphate [cytosol]
   Genes: (OK5_RS10390 or OK5_RS10975) and (OK5_RS10955 or OK5_RS10960) and OK5_RS10970 and OK5_RS10965

118. Pantothenate transport via ECF transporter
   ATP [cytosol] + H2O [cytosol] + (R)-Pantothenate [extracellular space] => ADP [cytosol] + H+ [cytosol] + phosphate [cytosol] + (R)-Pantothenate [cytosol]
   Genes: 1138914.3.1100.peg or 1138914.3.326.peg

119. L-proline transport via ABC system
   ATP [cytosol] + H2O [cytosol] + L-proline [extracellular space] => ADP [cytosol] + H+ [cytosol] + phosphate [cytosol] + L-proline [cytosol]
   Genes: OK5_RS07005 or OK5_RS07000

120. Putrescine-ABC transport, EC 3.6.3.31
   ATP [cytosol] + H2O [cytosol] + Putrescine [extracellular space] => ADP [cytosol] + H+ [cytosol] + phosphate [cytosol] + Putrescine [cytosol]
   Genes: OK5_RS11545 and unknown genes and OK5_RS11535 and unknown gene and OK5_RS11530 and OK5_RS11540

121. Ubiquinone-8 uptake via ABC transporter
   ATP [cytosol] + H2O [cytosol] + Ubiquinone-8 [extracellular space] => ADP [cytosol] + H+ [cytosol] + phosphate [cytosol] + Ubiquinone-8 [cytosol]

122. riboflavin transport in via proton symport reversible
   H+ [extracellular space] + Riboflavin [extracellular space] <=> H+ [cytosol] + Riboflavin [cytosol]
   Genes: OK5_RS06700

123. Riboflavin Transport (ATP Dependent)
   ATP [cytosol] + H2O [cytosol] + Riboflavin [extracellular space] => ADP [cytosol] + H+ [cytosol] + phosphate [cytosol] + Riboflavin [cytosol]
   Genes: 1138914.3.80.peg

124. salicin transport via PEP:Pyr PTS
   Phosphoenolpyruvate [cytosol] + Salicin [extracellular space] => Pyruvate [cytosol] + Salicin 6-phosphate [cytosol]
   Genes: (OK5_RS11900 or OK5_RS13545) and unknown gene and OK5_RS17250 and (OK5_RS11900 or OK5_RS13545) and (OK5_RS13545 or OK5_RS11900)

125. D sorbitol transport via PEPPyr PTS
   Phosphoenolpyruvate [cytosol] + D-glucitol [extracellular space] => Pyruvate [cytosol] + D-Sorbitol 6-phosphate [cytosol]
   Genes: OK5_RS15580 and unknown genes and OK5_RS17250

126. L-serine reversible transport via proton symport
   H+ [extracellular space] + L-serine [extracellular space] <=> H+ [cytosol] + L-serine [cytosol]
   Genes: OK5_RS13200 or OK5_RS13915

127. Siroheme transport via ABC system
   ATP [cytosol] + H2O [cytosol] + Siroheme [extracellular space] => ADP [cytosol] + H+ [cytosol] + phosphate [cytosol] + Siroheme [cytosol]

128. sulfate transport in via proton symport
   H+ [extracellular space] + sulfate [extracellular space] <=> H+ [cytosol] + sulfate [cytosol]
   Genes: OK5_RS16615

129. spermidine transport via ABC system, EC 3.6.3.31
   ATP [cytosol] + H2O [cytosol] + Spermidine [extracellular space] => ADP [cytosol] + H+ [cytosol] + phosphate [cytosol] + Spermidine [cytosol]
   Genes: unknown genes and OK5_RS11545 and unknown gene and OK5_RS11530 and OK5_RS11535 and OK5_RS11540

130. stachyose transport via ABC system (import)
   ATP [cytosol] + H2O [cytosol] + Stachyose [extracellular space] => ADP [cytosol] + H+ [cytosol] + phosphate [cytosol] + Stachyose [cytosol]

131. succinate transport via proton symport
   H+ [extracellular space] + Succinate [extracellular space] <=> H+ [cytosol] + Succinate [cytosol]

132. sucrose transport via PEP:Pyr PTS, EC 2.7.1.69
   Phosphoenolpyruvate [cytosol] + Sucrose [extracellular space] => Pyruvate [cytosol] + Sucrose 6-phosphate [cytosol]
   Genes: (OK5_RS18335 or OK5_RS11740 or OK5_RS13375) and (OK5_RS13375 or OK5_RS18335 or OK5_RS11740) and OK5_RS17250 and unknown gene

133. thiamine transport via ABC system
   ATP [cytosol] + H2O [cytosol] + Thiamin [extracellular space] => ADP [cytosol] + H+ [cytosol] + phosphate [cytosol] + Thiamin [cytosol]
   Genes: 1138914.3.145_24.peg or 1138914.3.146_23.peg or 1138914.3.147_23.peg or 1138914.3.148_25.peg

134. L-threonine reversible transport via proton symport
   H+ [extracellular space] + L-threonine [extracellular space] <=> H+ [cytosol] + L-threonine [cytosol]

135. trehalose transport via PEP:Pyr PTS, EC 2.7.1.69
   Phosphoenolpyruvate [cytosol] + Trehalose [extracellular space] => Pyruvate [cytosol] + alpha,alpha-Trehalose 6-phosphate [cytosol]
   Genes: OK5_RS17250 and OK5_RS13975 and OK5_RS13975 and unknown gene

136. L-tryptophan reversible transport via proton symport
   H+ [extracellular space] + L-tryptophan [extracellular space] <=> H+ [cytosol] + L-tryptophan [cytosol]

137. Tyramine transport in via proton symport reversible
   H+ [extracellular space] + Tyramine [extracellular space] <=> H+ [cytosol] + Tyramine [cytosol]

138. L-tyrosine reversible transport via proton symport
   H+ [extracellular space] + L-tyrosine [extracellular space] <=> H+ [cytosol] + L-tyrosine [cytosol]
   Genes: 1138914.3.1377.peg or 1138914.3.1446.peg

139. uracil transport in via proton symport
   H+ [extracellular space] + uracil [extracellular space] => H+ [cytosol] + uracil [cytosol]
   Genes: OK5_RS07900

140. L-valine reversible transport via proton symport
   H+ [extracellular space] + L-valine [extracellular space] <=> H+ [cytosol] + L-valine [cytosol]
   Genes: OK5_RS13930 or OK5_RS10720

141. L-Valine Transport in via Sodium Symport
   Sodium [extracellular space] + L-valine [extracellular space] => Sodium [cytosol] + L-valine [cytosol]
   Genes: 1138914.3.1601_27.peg

142. xanthine transport in via proton symport
   H+ [extracellular space] + Xanthine [extracellular space] => H+ [cytosol] + Xanthine [cytosol]
   Genes: 1138914.3.178.peg

143. D-Xylose Reversible Transport
   aldehydo-D-xylose [extracellular space] <=> aldehydo-D-xylose [cytosol]
   Genes: OK5_RS15530

144. Major Facilitator(MFS) TCDB:2.A.1.14.6
   Chloride [extracellular space] <=> Chloride [cytosol]
   Genes: OK5_RS10540

145. 7-Aminoclonazepam transport, reversible, hypothetical reaction
   7-Aminoclonazepam [extracellular space] <=> 7-Aminoclonazepam [cytosol]

146. 7-Amino Nitrozepam transport, reversible, hypothetical reaction
   7-Amino Nitrozepam [extracellular space] <=> 7-Amino Nitrozepam [cytosol]

147. Chloramphenicol transport, reversible, hypothetical reaction
   Chloramphenicol [extracellular space] <=> Chloramphenicol [cytosol]

148. Clonazepam transport, reversible, hypothetical reaction
   Clonazepam [extracellular space] <=> Clonazepam [cytosol]

149. Transport of 1,4-Dihydroxy-2-naphthoate, hypothetical reaction
   1,4-Dihydroxy-2-naphthoate [extracellular space] <=> 1,4-Dihydroxy-2-naphthoate [cytosol]

150. Nitrosochloramphenicol transport, reversible, hypothetical reaction
   Nitrosochloramphenicol [extracellular space] <=> Nitrosochloramphenicol [cytosol]

151. Nitrazepam transport, reversible, hypothetical reaction
   Nitrazepam, Benzalin, Neozepam [extracellular space] <=> Nitrazepam, Benzalin, Neozepam [cytosol]

152. Copper transport via ABC system, EC 3.6.3.4
   ATP [cytosol] + Cu2+ [extracellular space] + H2O [cytosol] => ADP [cytosol] + Cu2+ [cytosol] + H+ [cytosol] + phosphate [cytosol]
   Genes: OK5_RS17530 or OK5_RS10465 or OK5_RS17745 or OK5_RS07405 or OK5_RS17390 or OK5_RS10795 or OK5_RS10435 or OK5_RS10440

153. Copper export via ATPase, EC 3.6.3, 3.6.3.4
   ATP [cytosol] + Cu2+ [cytosol] + H2O [cytosol] => ADP [cytosol] + Cu2+ [extracellular space] + H+ [cytosol] + phosphate [cytosol]
   Genes: OK5_RS10465 or OK5_RS17530 or OK5_RS17745 or OK5_RS07405 or OK5_RS17390 or OK5_RS10795 or OK5_RS10435 or OK5_RS10440

154. Folate Transport by ABCa11
   ATP [cytosol] + Folate [cytosol] + H2O [cytosol] => ADP [cytosol] + Folate [extracellular space] + H+ [cytosol] + phosphate [cytosol]
   Genes: 1138914.3.113_25.peg or 1138914.3.1666_26.peg or 1138914.3.1667_27.peg or 1138914.3.1668_27.peg or 1138914.3.2017_25.peg

155. Folate Transport via Proton Symport
   Folate [extracellular space] + H+ [extracellular space] <=> Folate [cytosol] + H+ [cytosol]

156. magnesium transport via ABC system, EC 3.6.3.2
   ATP [cytosol] + H2O [cytosol] + magnesium [extracellular space] => ADP [cytosol] + H+ [cytosol] + magnesium [cytosol] + phosphate [cytosol]

157. magnesium transport in/out via permease (no H+)
   magnesium [cytosol] <=> magnesium [extracellular space]
   Genes: OK5_RS16730

158. D-ribose transport out via ABC system
   ATP [cytosol] + H2O [cytosol] + D-ribose [cytosol] => ADP [cytosol] + H+ [cytosol] + phosphate [cytosol] + D-ribose [extracellular space]
   Genes: unknown genes and OK5_RS12690

159. D-ribose transport via ABC system, EC 3.6.3.17
   ATP [cytosol] + H2O [cytosol] + D-ribose [extracellular space] => ADP [cytosol] + H+ [cytosol] + phosphate [cytosol] + D-ribose [cytosol]
   Genes: unknown genes and OK5_RS12690 and unknown gene